Cysteine and methionine metabolism in Limosilactobacillus reuteri
Subsystem of Lactobacillus reuteri strain An166 (Tjmoutinho/Lactobacillus), a genome-scale metabolic model of Limosilactobacillus reuteri. It holds 10 reactions and 13 genes.
The model file names no subsystems; reactions are grouped by the subsystem or pathway that their identifiers have in BiGG, VMH, KEGG or MetaCyc, so a group may be only a fragment of its pathway.

1. Methylthioadenosine methylthioribohydrolase (rxn01021_c), EC 3.2.2.16, 3.2.2.9
   H2O + 5-Methylthioadenosine <=> Adenine + 5-Methylthio-D-ribose  (cytosol)
   Genes: 1598_._313_._peg_._1711 and 1598_._313_._peg_._1711

2. S-Adenosyl-L-homocysteine homocysteinylribohydrolase (rxn00143_c), EC 3.2.2.9
   H2O + S-Adenosyl-homocysteine <=> Adenine + S-Ribosylhomocysteine  (cytosol)
   Genes: 1598_._313_._peg_._1711 and 1598_._313_._peg_._1711

3. 3-Mercaptolactate:NAD+ oxidoreductase (rxn02228_c), EC 1.1.1.27
   NAD + 3-Mercaptolactate <=> NADH + H+ + Mercaptopyruvate  (cytosol)
   Genes: 1598_._313_._peg_._1027 or 1598_._313_._peg_._1610 or 1598_._313_._peg_._525 or 1598_._313_._peg_._653 or 1598_._313_._peg_._781 or 1598_._313_._peg_._817

4. 2-keto-4-methylthiobutyrate transamination (rxn05108_c), EC 2.6.1.5, 2.6.1.57
   L-Glutamate + 4-methylthio 2-oxobutyrate <=> 2-Oxoglutarate + L-Methionine  (cytosol)
   Genes: 1598_._313_._peg_._1328

5. S-Adenosyl-L-methionine:L-homocysteine S-methyltransferase (rxn00452_c), EC 2.1.1.10
   S-Adenosyl-L-methionine + Homocysteine <=> S-Adenosyl-homocysteine + L-Methionine + H+  (cytosol)
   Genes: 1598_._313_._peg_._939

6. ATP:L-methionine S-adenosyltransferase (rxn00126_c), EC 2.5.1.6
   H2O + ATP + L-Methionine => Phosphate + PPi + S-Adenosyl-L-methionine + H+  (cytosol)
   Genes: 1598_._313_._peg_._1239

7. 5-Methyltetrahydrofolate:L-homocysteine S-methyltransferase (rxn00693_c), EC 2.1.1.13
   L-Methionine + Tetrahydrofolate => Homocysteine + 5-Methyltetrahydrofolate  (cytosol)

8. Succinyl-CoA:L-homoserine O-succinyltransferase (rxn01304_c), EC 2.3.1.46
   Succinyl-CoA + L-Homoserine => CoA + O-Succinyl-L-homoserine  (cytosol)
   Genes: 1598_._313_._peg_._913

9. O3-acetyl-L-serine:hydrogen-sulfide 2-amino-2-carboxyethyltransferase (rxn00649_c), EC 2.5.1.47, 2.5.1.65
   H2S + O-Acetyl-L-serine => Acetate + L-Cysteine  (cytosol)
   Genes: 1598_._313_._peg_._912

10. L-Cysteine hydrogen-sulfide-lyase (deaminating; pyruvate-forming) (rxn00566_c), EC 4.1.99.1, 4.4.1.1, 4.4.1.28
   H2O + L-Cysteine => NH3 + Pyruvate + H+ + H2S  (cytosol)
   Genes: 1598_._313_._peg_._555